A KEGG organism pathway
Organism: Actinomyces naeslundii (Prokaryotes > Bacteria > Actinomycetota > Actinomyces)
Projected from a reference pathway through KEGG orthologs, so not all of it need apply to this organism.

Reaction sequence 1:
(1) D-Fructose 6-phosphate => D-Glucosamine 6-phosphate. L-Glutamine + D-Fructose 6-phosphate <=> L-Glutamate + D-Glucosamine 6-phosphate (R00768, EC 2.6.1.16). Catalysed by glutamine---fructose-6-phosphate transaminase (isomerizing): glmS (ATCC27039_02160).
(2) D-Glucosamine 6-phosphate => alpha-D-Glucosamine 1-phosphate. alpha-D-Glucosamine 1-phosphate <=> D-Glucosamine 6-phosphate (R02060, EC 5.4.2.10). Catalysed by phosphoglucosamine mutase: glmM (ATCC27039_02060).
(3) alpha-D-Glucosamine 1-phosphate => N-Acetyl-alpha-D-glucosamine 1-phosphate. Acetyl-CoA + alpha-D-Glucosamine 1-phosphate <=> CoA + N-Acetyl-alpha-D-glucosamine 1-phosphate (R05332, EC 2.3.1.157). Catalysed by bifunctional UDP-N-acetylglucosamine pyrophosphorylase / glucosamine-1-phosphate N-acetyltransferase: ATCC27039_26830.
(4) N-Acetyl-alpha-D-glucosamine 1-phosphate => UDP-N-acetyl-alpha-D-glucosamine. UTP + N-Acetyl-alpha-D-glucosamine 1-phosphate <=> Diphosphate + UDP-N-acetyl-alpha-D-glucosamine (R00416, EC 2.7.7.23). Catalysed by bifunctional UDP-N-acetylglucosamine pyrophosphorylase / glucosamine-1-phosphate N-acetyltransferase: ATCC27039_26830.
(5) UDP-N-acetyl-alpha-D-glucosamine => UDP-N-acetyl-3-(1-carboxyvinyl)-D-glucosamine. Phosphoenolpyruvate + UDP-N-acetyl-alpha-D-glucosamine <=> UDP-N-acetyl-3-(1-carboxyvinyl)-D-glucosamine + Orthophosphate (R00660, EC 2.5.1.7). Catalysed by UDP-N-acetylglucosamine 1-carboxyvinyltransferase: murA (ATCC27039_06120).
(6) UDP-N-acetyl-3-(1-carboxyvinyl)-D-glucosamine => UDP-N-acetylmuramate. UDP-N-acetylmuramate + NAD+ <=> UDP-N-acetyl-3-(1-carboxyvinyl)-D-glucosamine + NADH + H+ (R03191, EC 1.3.1.98). Catalysed by UDP-N-acetylmuramate dehydrogenase: murB (ATCC27039_01460). Alternatively: UDP-N-acetylmuramate + NADP+ <=> UDP-N-acetyl-3-(1-carboxyvinyl)-D-glucosamine + NADPH + H+ (R03192, EC 1.3.1.98). Catalysed by UDP-N-acetylmuramate dehydrogenase: murB.

Reaction sequence 2:
(1) alpha-D-Glucose => alpha-D-Glucose 6-phosphate. ATP + alpha-D-Glucose <=> ADP + alpha-D-Glucose 6-phosphate (R01786, EC 2.7.1.2). Catalysed by glucokinase: ATCC27039_04970, ATCC27039_24060. Alternatively: Polyphosphate + alpha-D-Glucose <=> Polyphosphate + alpha-D-Glucose 6-phosphate (R02189, EC 2.7.1.63). Catalysed by polyphosphate glucokinase: ATCC27039_02020, ppgK (ATCC27039_26360).
(2) alpha-D-Glucose 6-phosphate => D-Glucose 1-phosphate. D-Glucose 1-phosphate <=> alpha-D-Glucose 6-phosphate (R00959, EC 5.4.2.2). Catalysed by phosphoglucomutase: ATCC27039_22110.
(3) D-Glucose 1-phosphate => UDP-glucose. UTP + D-Glucose 1-phosphate <=> Diphosphate + UDP-glucose (R00289, EC 2.7.7.9). Catalysed by UTP--glucose-1-phosphate uridylyltransferase: ATCC27039_08830.

Reaction sequence 3:
(1) D-Fructose 6-phosphate <=> D-Mannose 6-phosphate. D-Mannose 6-phosphate <=> D-Fructose 6-phosphate (R00772, EC 5.3.1.8). Catalysed by mannose-6-phosphate isomerase: ATCC27039_16210.
(2) D-Mannose 6-phosphate <=> D-Mannose 1-phosphate (R01818, EC 5.4.2.8). Catalysed by phosphomannomutase: ATCC27039_03880.
(3) D-Mannose 1-phosphate => GDP-mannose. GTP + D-Mannose 1-phosphate <=> Diphosphate + GDP-mannose (R00885, EC 2.7.7.13). Catalysed by mannose-1-phosphate guanylyltransferase: ATCC27039_03740.

Reaction sequence 4:
(1) UDP-N-acetyl-alpha-D-glucosamine <=> UDP-N-acetyl-D-mannosamine (R00420, EC 5.1.3.14). Catalysed by UDP-N-acetylglucosamine 2-epimerase (non-hydrolysing): ATCC27039_12090, ATCC27039_16480.
(2) UDP-N-acetyl-D-mannosamine => UDP-N-acetyl-D-mannosaminouronate. UDP-N-acetyl-D-mannosamine + 2 NAD+ + H2O <=> UDP-N-acetyl-D-mannosaminouronate + 2 NADH + 2 H+ (R03317, EC 1.1.1.336). Catalysed by UDP-N-acetyl-D-mannosaminuronic acid dehydrogenase: ATCC27039_04540.

Reaction sequence 5 (genes listed for only part of it):
(1) D-Glucose 1-phosphate => dTDP-glucose. dTTP + D-Glucose 1-phosphate <=> Diphosphate + dTDP-glucose (R02328, EC 2.7.7.24). Catalysed by glucose-1-phosphate thymidylyltransferase: rmlA (ATCC27039_16230), ATCC27039_17160.
(2) dTDP-glucose => dTDP-4-oxo-6-deoxy-D-glucose. dTDP-glucose <=> dTDP-4-oxo-6-deoxy-D-glucose + H2O (R06513, EC 4.2.1.46). Catalysed by dTDP-glucose 4,6-dehydratase: ATCC27039_16380.
(3) dTDP-4-oxo-6-deoxy-D-glucose => dTDP-4-dehydro-beta-L-rhamnose. Reaction R06514. No gene is listed for this step.
(4) dTDP-4-dehydro-beta-L-rhamnose => dTDP-L-rhamnose. dTDP-L-rhamnose + NADP+ <=> dTDP-4-dehydro-beta-L-rhamnose + NADPH + H+ (R02777, EC 1.1.1.133). Catalysed by dTDP-4-dehydrorhamnose reductase: ATCC27039_16250.

Further reactions:
UDP-2-acetamido-3-amino-2,3-dideoxy-alpha-D-glucuronate => UDP-2,3-diacetamido-2,3-dideoxy-alpha-D-glucuronate. Acetyl-CoA + UDP-2-acetamido-3-amino-2,3-dideoxy-alpha-D-glucuronate <=> CoA + UDP-2,3-diacetamido-2,3-dideoxy-alpha-D-glucuronate (R10100, EC 2.3.1.201). Catalysed by UDP-2-acetamido-3-amino-2,3-dideoxy-glucuronate N-acetyltransferase: ATCC27039_16550.
UDP-2-acetamido-4-dehydro-2,6-dideoxyglucose => UDP-2-acetamido-4-amino-2,4,6-trideoxy-D-galactose. UDP-2-acetamido-4-dehydro-2,6-dideoxyglucose + L-Glutamate <=> UDP-2-acetamido-4-amino-2,4,6-trideoxy-D-galactose + 2-Oxoglutarate (R13442, EC 2.6.1.-). Catalysed by UDP-4-amino-4,6-dideoxy-N-acetyl-beta-L-altrosamine / UDP-2-acetamido-4-dehydro-2,6-dideoxyglucose transaminase: ATCC27039_13440.
UDP-glucose => UDP-glucuronate. UDP-glucose + H2O + 2 NAD+ <=> UDP-glucuronate + 2 NADH + 2 H+ (R00286, EC 1.1.1.22). Catalysed by UDPglucose 6-dehydrogenase: ATCC27039_06550, ATCC27039_13370.
alpha-D-Galactose => alpha-D-Galactose 1-phosphate. ATP + alpha-D-Galactose <=> ADP + alpha-D-Galactose 1-phosphate (R01092, EC 2.7.1.6). Catalysed by galactokinase: galK (ATCC27039_03690), ATCC27039_17170.
UDP-glucose <=> UDP-alpha-D-galactose (R00291, EC 5.1.3.2). Catalysed by UDP-glucose 4-epimerase: galE (ATCC27039_16610).
D-Glucose 1-phosphate => ADP-glucose. ATP + D-Glucose 1-phosphate <=> Diphosphate + ADP-glucose (R00948, EC 2.7.7.27). Catalysed by glucose-1-phosphate adenylyltransferase: glgC (ATCC27039_07630).
dTDP-6-deoxy-beta-L-talose <=> dTDP-L-rhamnose (R10279, EC 5.1.3.25). Catalysed by dTDP-L-rhamnose 4-epimerase: ATCC27039_16320.
alpha-D-Glucose 6-phosphate <=> D-Fructose 6-phosphate (R13199, EC 5.3.1.9). Catalysed by glucose-6-phosphate isomerase: gpi (ATCC27039_09100).
D-Fructose => D-Fructose 6-phosphate. ATP + D-Fructose <=> ADP + D-Fructose 6-phosphate (R00760, EC 2.7.1.4). Catalysed by fructokinase: ATCC27039_18320.

Name of this pathway: Biosynthesis of nucleotide sugars - Actinomyces naeslundii
KEGG pathway ane01250
Class: Pathway map

Modules complete in this genome:
UDP-Glc biosynthesis, Glc => UDP-Glc (M00549)
UDP-GlcNAc biosynthesis, prokaryotes, Fru-6P => UDP-GlcNAc (M00909)
UDP-MurNAc biosynthesis, Fru-6P => UDP-MurNAc (M00995)
UDP-ManNAcA biosynthesis, UDP-GlcNAc => UDP-ManNAcA (M01014)
GDP-Man biosynthesis, Fru-6P => GDP-Man (M01000)
